Core_model_1_0_0_alpha (Subasree514/Flux_Simulations): guanosinenucleotidesless thanigreater thandenovoless than/igreater thanbiosynthesis
Organism: an organism or community that the file does not name
8 reactions.

- ATP + GDP <=> GTP + ADP in the cytoplasm. GDPKIN-RXN:NIL (EC 2.7.4.6), no gene assigned.
- ATP + GDP <=> ADP + GTP in the mitochondrion. GDPKIN-RXN:NIL (EC 2.7.4.6), no gene assigned.
- GDP + ATP <=> GTP + ADP in the plastid. GDPKIN-RXN:NIL (EC 2.7.4.6), no gene assigned.
- GDP + Reduced thioredoxin => Oxidized thioredoxin + dGDP + H2O in the plastid. GDPREDUCT-RXN:NIL (EC 1.17.4.1), no gene assigned.
- dGDP + ATP => ADP + dGTP in the plastid. DGDPKIN-RXN:NIL (EC 2.7.4.6), no gene assigned.
- L-Glutamine + ATP + XANTHOSINE-5-PHOSPHATE + H2O => 2 H+ + L-Glutamate + PPi + GMP + AMP in the cytoplasm. GMP-SYN-GLUT-RXN:GMP synthetase (glutamine-hydrolysing) (EC 6.3.5.2), no gene assigned.
- ATP + GMP => ADP + GDP in the cytoplasm. GUANYL-KIN-RXN:Guanylate kinase (EC 2.7.4.8), no gene assigned.
- GMP + ATP => GDP + ADP in the plastid. GUANYL-KIN-RXN:Guanylate kinase (EC 2.7.4.8), no gene assigned.